KBase model GCF_000069185.1: Pantothenate and CoA biosynthesis
Organism: Mycobacteroides abscessus ATCC 19977
11 reactions and 11 genes.
The model file names no subsystems; reactions are grouped by the subsystem or pathway that their identifiers have in BiGG, VMH, KEGG or MetaCyc, so a group may be only a fragment of its pathway.

1. CoA:apo-[acyl-carrier-protein] pantetheinephosphotransferase, EC 2.7.8.-, 2.7.8.7
   CoA + apo-ACP ⇌ Adenosine 3-5-bisphosphate + ACP  (cytosol)
   Genes: acpS
   KEGG R01625

2. ATP:pantothenate 4'-phosphotransferase, EC 2.7.1.33
   ATP + PAN ⇌ ADP + H+ + 4-phosphopantothenate  (cytosol)
   Genes: MAB_RS02905 or coaA
   KEGG R03018

3. (R)-4'-Phosphopantothenate:L-cysteine ligase, EC 6.3.2.5
   CTP + L-Cysteine + 4-phosphopantothenate → PPi + CMP + 2 H+ + (R)-4'-Phosphopantothenoyl-L-cysteine  (cytosol)
   Genes: coaBC
   KEGG R04231

4. N-[(R)-4'-Phosphopantothenoyl]-L-cysteine carboxy-lyase, EC 4.1.1.36
   H+ + (R)-4'-Phosphopantothenoyl-L-cysteine → CO2 + Phosphopantetheine  (cytosol)
   Genes: coaBC
   KEGG R03269

5. ATP:pantetheine-4'-phosphate adenylyltransferase, EC 2.7.7.3
   ATP + Phosphopantetheine ⇌ PPi + Dephospho-CoA  (cytosol)
   Genes: coaD
   KEGG R03035

6. ATP:dephospho-CoA 3'-phosphotransferase, EC 2.7.1.24
   ATP + Dephospho-CoA → ADP + CoA + H+  (cytosol)
   Genes: coaE
   KEGG R00130

7. (R)-4'-Phosphopantothenate:L-cysteine ligase, EC 6.3.2.5, 6.3.2.51
   ATP + L-Cysteine + 4-phosphopantothenate → PPi + AMP + 2 H+ + (R)-4'-Phosphopantothenoyl-L-cysteine  (cytosol)
   Genes: coaBC
   KEGG R04230

8. (R)-Pantoate:NADP+ 2-oxidoreductase, EC 1.1.1.169
   NADP + Pantoate ⇌ NADPH + H+ + 2-Dehydropantoate  (cytosol)
   Genes: ilvC or (MAB_RS18035 and MAB_RS14750)
   KEGG R02472

9. 5,10-Methylenetetrahydrofolate:3-methyl-2-oxobutanoate hydroxymethyltransferase, EC 2.1.2.11
   H2O + 3-Methyl-2-oxobutanoate + 5-10-Methylenetetrahydrofolate ⇌ Tetrahydrofolate + 2-Dehydropantoate  (cytosol)
   Genes: panB
   KEGG R01226

10. 2,3-Dihydroxy-3-methylbutanoate:NADP+ oxidoreductase (isomerizing), EC 1.1.1.86
   NADPH + H+ + ALCTT ⇌ NADP + 2,3-Dihydroxy-isovalerate  (cytosol)
   Genes: ilvC
   KEGG R03051

11. 2,3-Dihydroxy-3-methylbutanoate hydro-lyase, EC 4.2.1.9
   2,3-Dihydroxy-isovalerate → H2O + 3-Methyl-2-oxobutanoate  (cytosol)
   Genes: ilvD and ilvD
   KEGG R01209